Pyruvate metabolism - Rheinheimera sp. F8
KEGG pathway rhei00620
Organism: Rheinheimera sp. F8 (Prokaryotes > Bacteria > other Gammaproteobacteria > Rheinheimera)
The steps and any description are KEGG's general ones. This genome's genes are matched to them by orthology.
Class: Metabolism > Carbohydrate metabolism

## Pyruvate oxidation, pyruvate => acetyl-CoA (module M00307, complete in this genome)
Step 1: Pyruvate + Thiamin diphosphate => 2-(alpha-Hydroxyethyl)thiamine diphosphate. Pyruvate + Thiamin diphosphate <=> 2-(alpha-Hydroxyethyl)thiamine diphosphate + CO2 (R00014, EC 1.2.4.1). Catalysed by pyruvate dehydrogenase E1 component: aceE (ATY27_09145).
Step 2: 2-(alpha-Hydroxyethyl)thiamine diphosphate + Enzyme N6-(lipoyl)lysine <=> [Dihydrolipoyllysine-residue acetyltransferase] S-acetyldihydrolipoyllysine + Thiamin diphosphate (R03270, EC 1.2.4.1). Catalysed by pyruvate dehydrogenase E1 component: aceE.
Step 3: [Dihydrolipoyllysine-residue acetyltransferase] S-acetyldihydrolipoyllysine <=> Acetyl-CoA + Enzyme N6-(dihydrolipoyl)lysine. Acetyl-CoA + Enzyme N6-(dihydrolipoyl)lysine <=> CoA + [Dihydrolipoyllysine-residue acetyltransferase] S-acetyldihydrolipoyllysine (R02569, EC 2.3.1.12). Catalysed by pyruvate dehydrogenase E2 component (dihydrolipoyllysine-residue acetyltransferase): aceF (ATY27_09150).
* Alternative to steps 1-3: Pyruvate => Acetyl-CoA. Pyruvate + CoA + NAD+ <=> Acetyl-CoA + CO2 + NADH + H+ (R00209, EC 1.2.1.104). Catalysed by pyruvate dehydrogenase E1 component: aceE; dihydrolipoyl dehydrogenase: ATY27_09155; pyruvate dehydrogenase E2 component (dihydrolipoyllysine-residue acetyltransferase): aceF.
Step 4: Enzyme N6-(dihydrolipoyl)lysine <=> Enzyme N6-(lipoyl)lysine. Enzyme N6-(dihydrolipoyl)lysine + NAD+ <=> Enzyme N6-(lipoyl)lysine + NADH + H+ (R07618, EC 1.8.1.4). Catalysed by dihydrolipoyl dehydrogenase: ATY27_09155.

## Further reactions
* (S)-Malate <=> Pyruvate + CO2. (S)-Malate + NADP+ <=> Pyruvate + CO2 + NADPH + H+ (R00216, EC 1.1.1.40). Catalysed by malate dehydrogenase (oxaloacetate-decarboxylating)(NADP+): ATY27_07135, ATY27_17725.
* Oxaloacetate <=> (S)-Malate. (S)-Malate + NAD+ <=> Oxaloacetate + NADH + H+ (R00342, EC 1.1.1.37). Catalysed by malate dehydrogenase: ATY27_06595, ATY27_18265.
* Pyruvate <=> Phosphoenolpyruvate. ATP + Pyruvate + H2O <=> AMP + Phosphoenolpyruvate + Orthophosphate (R00199, EC 2.7.9.2). Catalysed by pyruvate, water dikinase: ATY27_14965.
* Phosphoenolpyruvate => Pyruvate. ATP + Pyruvate <=> ADP + Phosphoenolpyruvate (R00200, EC 2.7.1.40). Catalysed by pyruvate kinase: ATY27_14715.
* Acetyl-CoA => Acetoacetyl-CoA. 2 Acetyl-CoA <=> CoA + Acetoacetyl-CoA (R00238, EC 2.3.1.9). Catalysed by acetyl-CoA C-acetyltransferase: ATY27_13585, ATY27_14080.
* Acetyl-CoA => (S)-Malate. (S)-Malate + CoA <=> Acetyl-CoA + H2O + Glyoxylate (R00472, EC 2.3.3.9). Catalysed by malate synthase: ATY27_01935.
* (S)-Malate <=> Pyruvate. (S)-Malate + NAD+ <=> Pyruvate + CO2 + NADH + H+ (R00214, EC 1.1.1.38). Catalysed by malate dehydrogenase (oxaloacetate-decarboxylating): ATY27_14605.
* Acetyl-CoA => Malonyl-CoA. ATP + Acetyl-CoA + HCO3- <=> ADP + Orthophosphate + Malonyl-CoA (R00742, EC 6.4.1.2). Catalysed by acetyl-CoA carboxylase, biotin carboxylase subunit: ATY27_09640; acetyl-CoA carboxylase carboxyl transferase subunit alpha: ATY27_01235; acetyl-CoA carboxylase carboxyl transferase subunit beta: ATY27_01005; acetyl-CoA carboxylase biotin carboxyl carrier protein: ATY27_09645.
* (R)-Lactate => Pyruvate. (R)-Lactate + Acceptor <=> Pyruvate + Reduced acceptor (R00297, EC 1.1.99.6). Catalysed by D-lactate dehydrogenase: ATY27_14955.
* (R)-Lactate <=> Pyruvate. (R)-Lactate + NAD+ <=> Pyruvate + NADH + H+ (R00704, EC 1.1.1.28). Catalysed by D-lactate dehydrogenase: ATY27_14015.
* Phosphoenolpyruvate => Pyruvate. Nucleoside triphosphate + Pyruvate <=> NDP + Phosphoenolpyruvate (R02320, EC 2.7.1.40). Catalysed by pyruvate kinase: ATY27_14715.
* (S)-Malate <=> Fumarate. (S)-Malate <=> Fumarate + H2O (R01082, EC 4.2.1.2). Catalysed by fumarate hydratase, class I: ATY27_13335.
* Ethanol <=> Acetaldehyde. Ethanol + NAD+ <=> Acetaldehyde + NADH + H+ (R00754, EC 1.1.1.1). Catalysed by S-(hydroxymethyl)glutathione dehydrogenase / alcohol dehydrogenase: ATY27_16940.
* (R)-S-Lactoylglutathione => (R)-Lactate. (R)-S-Lactoylglutathione + H2O <=> Glutathione + (R)-Lactate (R01736, EC 3.1.2.6). Catalysed by hydroxyacylglutathione hydrolase: ATY27_04520, ATY27_12420.
* (R)-Lactaldehyde <=> Methylglyoxal. (R)-Lactaldehyde + NAD+ <=> Methylglyoxal + NADH + H+ (R02527, EC 1.1.1.79). Catalysed by glyoxylate/hydroxypyruvate reductase: ATY27_16625.

## Modules complete in this genome
* Pyruvate oxidation, pyruvate => acetyl-CoA (M00307)
